Path2Models BMID000000140819: Propanoate metabolism
Organism: Rhodopseudomonas palustris (strain TIE-1)
26 reactions and 51 genes.
The model assigns no subsystems; reactions are grouped by the KEGG pathway of their KEGG reaction, so a group may be only a fragment of its pathway. Arrows are two-way because the pipeline did not curate directions.

- CoA + acetoacetyl-CoA(4-) <-> 2 acetyl-CoA(4-) in the intracellular. Acetyl-CoA:acetyl-CoA C-acetyltransferase (EC 2.3.1.16, 2.3.1.9), encoded by Rpal_0532 or Rpal_0886 or Rpal_1903 or Rpal_1956 or Rpal_2547 or Rpal_3607 or Rpal_3956 or Rpal_4236 or Rpal_4830.
- H(+) + malonyl-CoA(5-) <-> CO(2) + acetyl-CoA(4-) in the intracellular. malonyl-CoA carboxy-lyase (acetyl-CoA-forming) (EC 4.1.1.9), encoded by Rpal_0562.
- CoA + 3-oxopropanoate + NAD(+) <-> NADH(2-) + CO(2) + acetyl-CoA(4-) in the intracellular. 3-Oxopropanoate:NAD+ oxidoreductase (decarboxylating, CoA-acetylating) (EC 1.2.1.-, 1.2.1.18, 1.2.1.27), encoded by Rpal_3940 or MetaCyc_GHPC_3980_MONOMER.
- CO(2) + acetyl-CoA(4-) + NADPH <-> CoA + 3-oxopropanoate + NADP(+) in the intracellular. 3-Oxopropanoate:NADP+ oxidoreductase (decarboxylating, CoA-acetylating) (EC 1.2.1.-, 1.2.1.18), encoded by Rpal_3940.
- 3-oxopropanoate + L-alanine zwitterion <-> beta-alanine zwitterion + pyruvate in the intracellular. L-Alanine:3-oxopropanoate aminotransferase (EC 2.6.1.18), encoded by Rpal_1370 or Rpal_2567 or MetaCyc_GHPC_1385_MONOMER.
- 3-oxopropanoate + L-glutamate <-> beta-alanine zwitterion + 2-oxoglutarate in the intracellular. beta-alanine:2-oxoglutarate aminotransferase (EC 2.6.1.19, 2.6.1.55), encoded by Rpal_2567 or Rpal_1370 or MetaCyc_GHPC_2587_MONOMER.
- pyruvate + succinate(2-) <-> (2S,3R)-3-hydroxybutane-1,2,3-tricarboxylate in the intracellular. (2S,3R)-3-hydroxybutane-1,2,3-tricarboxylate pyruvate-lyase (succinate-forming) (EC 4.1.3.30), encoded by MetaCyc_GHPC_2668_MONOMER.
- (2S,3R)-3-hydroxybutane-1,2,3-tricarboxylate <-> (Z)-but-2-ene-1,2,3-tricarboxylate + H2O in the intracellular. (2S,3R)-3-Hydroxybutane-1,2,3-tricarboxylate hydro-lyase (EC 4.2.1.99), no gene assigned.
- (2R,3S)-2-methylcitrate <-> (Z)-but-2-ene-1,2,3-tricarboxylate + H2O in the intracellular. 2-Hydroxybutane-1,2,3-tricarboxylate hydro-lyase (EC 4.2.1.79), encoded by Rpal_2646.
- H(+) + malonyl-CoA(5-) + NADPH <-> CoA + 3-oxopropanoate + NADP(+) in the intracellular. 3-oxopropanoate:NADP+ oxidoreductase (CoA-malonylating) (EC 1.2.1.-, 1.2.1.18, 1.2.1.75), encoded by Rpal_3940.
- H(+) + NADH(2-) + 3-oxopropanoate <-> NAD(+) + 3-hydroxypropanoate in the intracellular. 3-hydroxypropanoate:NAD+ oxidoreductase (EC 1.1.1.59), encoded by MetaCyc_GHPC_4294_MONOMER.
- H(+) + CoA + 3-hydroxypropanoate <-> 3-hydroxypropanoyl-CoA(4-) + H2O in the intracellular. R03158 (EC 3.1.2.4), encoded by MetaCyc_GHPC_3976_MONOMER.
- H2O + acryloyl-CoA(4-) <-> 3-hydroxypropanoyl-CoA(4-) in the intracellular. 3-Hydroxypropionyl-CoA hydro-lyase (EC 4.2.1.116, 4.2.1.17), encoded by Rpal_0387 or Rpal_0717 or Rpal_0887 or Rpal_1431 or Rpal_2014 or Rpal_3936 or MetaCyc_GHPC_3976_MONOMER.
- CoA + NAD(+) + (S)-methylmalonate semialdehyde <-> NADH(2-) + CO(2) + propionyl-CoA(4-) in the intracellular. (S)-Methylmalonate semialdehyde:NAD+ oxidoreductase (CoA-propanoylating) (EC 1.2.1.27), encoded by Rpal_3940.
- H(+) + NADH(2-) + (R)-methylmalonyl-CoA(5-) <-> CoA + NAD(+) + (S)-methylmalonate semialdehyde in the intracellular. 3-Oxopropanoate:NAD+ oxidoreductase (decarboxylating, CoA-acetylating) (EC 1.2.1.18), encoded by Rpal_3940.
- H(+) + (S)-methylmalonyl-CoA(5-) + ADP + phosphate <-> ATP + bicarbonate + propionyl-CoA(4-) in the intracellular. Propanoyl-CoA:carbon-dioxide ligase (ADP-forming) (EC 6.4.1.3), encoded by Rpal_3585 or Rpal_3618.
- H(+) + malonyl-CoA(5-) + ADP + phosphate <-> acetyl-CoA(4-) + ATP + bicarbonate in the intracellular. Acetyl-CoA:carbon-dioxide ligase (ADP-forming) (EC 6.4.1.2), encoded by Rpal_0074 or Rpal_0509 or Rpal_2713 or Rpal_2714.
- H(+) + AMP + propionyl-CoA(4-) <-> CoA + propanoyl-AMP(1-) in the intracellular. Propionyladenylate:CoA propionyltransferase (EC 6.2.1.1, 6.2.1.17), encoded by Rpal_4996 or Rpal_0209 or Rpal_2545 or Rpal_3934.
- H(+) + ATP + propionate <-> diphosphate(3-) + propanoyl-AMP(1-) in the intracellular. ATP:propanoate adenylyltransferase (EC 2.8.3.1, 6.2.1.1, 6.2.1.17), encoded by Rpal_4996 or Rpal_0209 or Rpal_2545 or Rpal_3934.
- H2O + oxaloacetate + propionyl-CoA(4-) <-> H(+) + (2R,3S)-2-methylcitrate + CoA in the intracellular. propanoyl-CoA:oxaloacetate C-propanoyltransferase (thioester-hydrolysing, 1-carboxyethyl-forming) (EC 2.3.3.5, 4.1.3.31), encoded by Rpal_2647.
- Electron-transferring flavoprotein + propionyl-CoA(4-) <-> a reduced electron-transfer flavoprotein + acryloyl-CoA(4-) in the intracellular. Propanoyl-CoA:(acceptor) 2,3-oxidoreductase (EC 1.3.8.7, 1.3.99.3), encoded by Rpal_0481 or Rpal_0848 or Rpal_0885 or Rpal_1187 or Rpal_2429 or Rpal_4526 or Rpal_5033 or Rpal_5079.
- ATP + propionate <-> propanoyl phosphate + ADP in the intracellular. ATP:propanoate phosphotransferase (EC 2.7.2.1, 2.7.2.15), encoded by Rpal_5046.
- ADP + phosphate + succinyl-CoA(5-) <-> CoA + succinate(2-) + ATP in the intracellular. Succinate:CoA ligase (ADP-forming) (EC 6.2.1.4, 6.2.1.5), encoded by Rpal_0185 or Rpal_0186.
- H(+) + CoA + succinate(2-) + GTP <-> GDP(2-) + phosphate + succinyl-CoA(5-) in the intracellular. Succinate:CoA ligase (GDP-forming) (EC 6.2.1.4), encoded by Rpal_0185 or Rpal_0186.
- succinyl-CoA(5-) <-> (R)-methylmalonyl-CoA(5-) in the intracellular. (R)-Methylmalonyl-CoA CoA-carbonylmutase (EC 5.4.99.2), encoded by Rpal_2039 or Rpal_2041.
- (R)-methylmalonyl-CoA(5-) <-> (S)-methylmalonyl-CoA(5-) in the intracellular. Methylmalonyl-CoA epimerase (EC 5.1.99.1), encoded by Rpal_3282.

Genes: Rpal_0185, Rpal_0186, Rpal_0532, Rpal_0886, Rpal_1903, Rpal_1956, Rpal_2547, Rpal_3607, Rpal_3956, Rpal_4236, Rpal_4830, Rpal_2039, Rpal_2041, Rpal_3282, Rpal_3585, Rpal_3618, Rpal_3940, Rpal_0387, Rpal_0717, Rpal_0887, Rpal_1431, Rpal_2014, Rpal_3936, MetaCyc_GHPC_3976_MONOMER, Rpal_0562, MetaCyc_GHPC_3980_MONOMER, Rpal_1370, Rpal_2567, MetaCyc_GHPC_1385_MONOMER, MetaCyc_GHPC_2587_MONOMER, Rpal_0074, Rpal_0509, Rpal_2713, Rpal_2714, Rpal_2646, Rpal_4996, Rpal_0209, Rpal_2545, Rpal_3934, Rpal_5046, Rpal_2647, Rpal_0481, Rpal_0848, Rpal_0885, Rpal_1187, Rpal_2429, Rpal_4526, Rpal_5033, Rpal_5079, MetaCyc_GHPC_4294_MONOMER, MetaCyc_GHPC_2668_MONOMER